One subsystem of C_beijerinckii_13821 (DriesClose/Validation-PaRMMoSaHN), a genome-scale metabolic model of an organism or community that the file does not name: 14 reactions and 7 genes.

1. L-Tryptophan:2-oxoglutarate aminotransferase, EC 2.6.1.1, 2.6.1.57, 2.6.1.27
   2-Oxoglutarate + L-Tryptophan ⇌ L-Glutamate + Indolepyruvate  (cytosol)
   Genes: EGBHEG_00200 or EGBHEG_09735 or EGBHEG_10665

2. 5-Hydroxy-L-tryptophan:2-oxoglutarate aminotransferase, EC 2.6.1.1, 2.6.1.57, 2.6.1.27
   2-Oxoglutarate + 5-Hydroxy-L-tryptophan ⇌ L-Glutamate + 5-Hydroxyindolepyruvate  (cytosol)
   Genes: EGBHEG_00200 or EGBHEG_09735 or EGBHEG_10665

3. Indolelactate:NAD+ oxidoreductase, EC 1.1.1.110, 1.1.1.222
   NAD + Indolelactate ⇌ H+ + NADH + Indolepyruvate  (cytosol)
   Genes: EGBHEG_21415

4. 4-hydroxybenzaldehyde:NAD+ oxidoreductase, EC 1.2.1.64
   H2O + NAD + p-Hydroxybenzaldehyde ⇌ 2 H+ + NADH + 4-Hydroxybenzoate  (cytosol)
   Genes: EGBHEG_04120 or EGBHEG_26430 or EGBHEG_26450

5. Phenyllactate:NAD+ oxidoreductase, EC 1.1.1.110, 1.1.1.222
   NAD + PLCT ⇌ H+ + NADH + Phenylpyruvate  (cytosol)
   Genes: EGBHEG_21415

6. Phenyllactate:NADP+ oxidoreductase, EC 1.1.1.110, 1.1.1.222
   NADP + PLCT ⇌ H+ + NADPH + Phenylpyruvate  (cytosol)
   Genes: EGBHEG_21415

7. 4-hydroxyphenyllactate:NAD+ oxidoreductase, EC 1.1.1.110, 1.1.1.222
   NAD + HPL ⇌ H+ + NADH + p-hydroxyphenylpyruvate  (cytosol)
   Genes: EGBHEG_21415

8. (R)-3-(4-hydroxyphenyl)lactate:NAD+ 2-oxidoreductase, EC 1.1.1.110, 1.1.1.222
   NAD + (R)-3-(4-Hydroxyphenyl)lactate ⇌ H+ + NADH + p-hydroxyphenylpyruvate  (cytosol)
   Genes: EGBHEG_21415

9. 4-Hydroxyphenyllactate:NADP+ oxidoreductase, EC 1.1.1.110, 1.1.1.222
   NADP + HPL ⇌ H+ + NADPH + p-hydroxyphenylpyruvate  (cytosol)
   Genes: EGBHEG_21415

10. (R)-3-(4-hydroxyphenyl)lactate:NADP+ 2-oxidoreductase, EC 1.1.1.110, 1.1.1.222
   NADP + (R)-3-(4-Hydroxyphenyl)lactate ⇌ H+ + NADPH + p-hydroxyphenylpyruvate  (cytosol)
   Genes: EGBHEG_21415

11. 3-hydroxybenzaldehyde:NAD+ oxidoreductase, EC 1.2.1.64
   H2O + NAD + 3-Hydroxybenzaldehyde ⇌ 2 H+ + NADH + 3-Hydroxybenzoate  (cytosol)
   Genes: EGBHEG_04120 or EGBHEG_26430 or EGBHEG_26450

12. (E)-cinnamoyl-CoA:(R)-phenyllactate CoA-transferase, EC 2.8.3.17
   H+ + PLCT + Cinnamoyl-CoA → (E)-Cinnamate + (R)-Phenyllactyl-CoA  (cytosol)

13. 3-(aryl)acryloyl-CoA:(R)-3-(aryl)lactate CoA-transferase, EC 2.8.3.17
   Indolelactate + (E)-3-(indol-3-yl)acryloyl-CoA ⇌ (R)-3-(indol-3-yl)lactoyl-CoA + (2E)-3-(1H-indol-3-yl)prop-2-enoate  (cytosol)

14. 3-(aryl)acryloyl-CoA:(R)-3-(aryl)lactate CoA-transferase, EC 2.8.3.17
   4-Coumaroyl-CoA + (R)-3-(4-Hydroxyphenyl)lactate ⇌ 4-Coumarate + (2R)-2-hydroxy-3-(4-hydroxyphenyl)propanoyl-CoA  (cytosol)

Subsystem: 4-hydroxybenzoate biosynthesis I (eukaryotes)